One subsystem of GCA_014931415.1 (dienerlab/2026_strain_course), a genome-scale metabolic model of an organism or community that the file does not name: 3 reactions and 3 genes.

1. ATP:selenide, water phosphotransferase, EC 2.7.9.3
   H2O + ATP + Selenide <=> Phosphate + 2 H+ + AMP + Selenophosphate  (cytosol)
   Genes: CP063121_1_1818
   KEGG R03595; MetaNetX MNXR104322

2. selenophosphate:L-seryl-tRNASec selenium transferase, EC 2.9.1.1
   H+ + Selenophosphate + L-Seryl-tRNA(Sec) <=> Phosphate + L-Selenocysteinyl-tRNA(Sec)  (cytosol)
   Genes: CP063121_1_635
   KEGG R08219; MetaNetX MNXR104314

3. L-Serine:tRNA(Ser) ligase (AMP-forming), EC 6.1.1.11
   ATP + L-Serine + tRNA(Ser) <=> PPi + 2 H+ + AMP + L-Seryl-tRNA(Ser)  (cytosol)
   Genes: CP063121_1_1701
   KEGG R03662; MetaNetX MNXR104350

Genes: CP063121_1_1818, CP063121_1_1701, CP063121_1_635

Subsystem: L-selenocysteine biosynthesis I (bacteria)